AGORA2 Staphylococcus epidermidis NIHLM087: Vitamin B12 metabolism
Organism: Staphylococcus epidermidis NIHLM087
11 reactions and 7 genes.

- ATP + Cobinamide + H+ ⇌ Adenosyl cobinamide + triphosphate(5-) in the cytosol. Cobinamide adenyltransferase (EC 2.5.1.17), no gene assigned.
- Adenosyl cobinamide + ATP → Adenosyl cobinamide phosphate + ADP + H+ in the cytosol. Adenosyl cobinamide kinase (EC 2.7.1.156), encoded by WP_002477115.1 or HMPREF9993_RS06145.
- Adenosyl cobinamide phosphate + GTP + H+ → Adenosine-GDP-cobinamide + Diphosphate in the cytosol. Adenosyl cobinamide phosphate guanyltransferase (EC 2.7.1.156), no gene assigned.
- Adenosine-GDP-cobinamide + N1-(alpha-D-ribosyl)-5,6-dimethylbenzimidazole → Adenosylcobalamin + GMP + H+ in the cytosol. Adenosylcobalamin 5-phosphate synthase (EC 3.1.3.73), no gene assigned.
- Adenosyl cobinamide + GTP → Adenosyl cobinamide phosphate + GDP + H+ in the cytosol. Adenosyl cobinamide kinase (GTP) (EC 2.7.1.156), encoded by WP_002477115.1 or HMPREF9993_RS06145.
- 2 S-Adenosyl-L-methionine + Coproporphyrinogen III → 2 CO2 + 2 5-Deoxyadenosine + 2 L-methionine + Protoporphyrinogen IX in the cytosol. Oxygen Independent coproporphyrinogen-III oxidase (EC 1.3.99.22), no gene assigned.
- N1-(5-Phospho-alpha-D-ribosyl)-5,6-dimethylbenzimidazole + H2O → phosphate + N1-(alpha-D-ribosyl)-5,6-dimethylbenzimidazole in the cytosol. alpha-ribazole 5-phosphate phosphatase (EC 3.1.3.-), no gene assigned.
- S-Adenosyl-L-methionine + Uroporphyrinogen III ⇌ S-Adenosyl-L-homocysteine + H+ + Precorrin 1 in the cytosol. S adenosyl L methionine uroporphyrinogen III C methyltransferase, encoded by HMPREF9993_RS09155 or HMPREF9993_RS05855.
- S-Adenosyl-L-methionine + Precorrin 1 ⇌ S-Adenosyl-L-homocysteine + dihydrosirohydrochlorin in the cytosol. S adenosyl L methionine precorrin 1 C methyltransferase, encoded by HMPREF9993_RS09155 or HMPREF9993_RS05855.
- dihydrosirohydrochlorin + NAD+ → H+ + NADH + sirohydrochlorin in the cytosol. sirohydrochlorin dehydrogenase (NAD) (EC 1.3.1.76, 2.1.1.107), encoded by 979201.3.1182_2.peg or 979201.3.1817_2.peg or 979201.3.1818_1.peg.
- Fe2+ + sirohydrochlorin → 3 H+ + Siroheme in the cytosol. sirohydrochlorin ferrochelatase (EC 2.1.1.107, 1.3.1.76, 4.99.1.4), no gene assigned.